Gut microbiome atlas model msp_0135: Streptomycin biosynthesis
Organism: [Clostridium] clostridioforme 2 (metagenomic species pangenome msp_0135)
6 reactions.
The model file names no subsystems; reactions are grouped by the subsystem or pathway that their identifiers have in BiGG, VMH, KEGG or MetaCyc, so a group may be only a fragment of its pathway.

reaction | equation | compartment | EC | gene rule | PMID
rxn00216: ATP:D-glucose 6-phosphotransferase | ATP + D-Glucose => ADP + D-glucose-6-phosphate | cytosol | 2.7.1.1, 2.7.1.2 | - | -
rxn00879: myo-Inositol:NAD+ 2-oxidoreductase | NADH + H+ + 2-Inosose => NAD + L-Inositol | cytosol | 1.1.1.18 | - | -
rxn00883: 1D-myo-Inositol 3-phosphate phosphahydrolase | H2O + Inositol 3-phosphate => Phosphate + H+ + L-Inositol | cytosol | 3.1.3.25 | - | -
rxn01675: dTTP:alpha-D-glucose-1-phosphate thymidylyltransferase | Glucose-1-phosphate + TTP <=> PPi + dTDPglucose | cytosol | 2.7.7.24, 2.7.7.33 | - | -
rxn01997: dTDPglucose 4,6-hydro-lyase | dTDPglucose => H2O + dTDP-4-oxo-6-deoxy-D-glucose | cytosol | 4.2.1.46 | - | -
rxn02003: dTDP-6-deoxy-L-mannose:NADP+ 4-oxidoreductase | NADPH + H+ + dTDP-4-oxo-L-rhamnose => NADP + dTDP-rhamnose | cytosol | 1.1.1.133 | - | -